One subsystem of AGORA 1.03 Acinetobacter johnsonii SH046, a genome-scale metabolic model of Acinetobacter johnsonii SH046: 3 reactions and 6 genes.

- 2-Dehydro-3-deoxy-D-galactonate 6-phosphate ⇌ Glyceraldehyde 3-phosphate + pyruvate in the cytosol. 2-dehydro-3-deoxy-6-phosphogalactonate aldolase (EC 4.1.2.21, 4.1.2.55), encoded by g.2448.peg.880.
- D-Glucose 1-phosphate + H+ + UTP ⇌ Diphosphate + UDPglucose in the cytosol. UTP-Glucose-1-Phosphate Uridylyltransferase, encoded by g.2448.peg.1003.
- UDPglucose ⇌ UDP-D-galactose(2-) in the cytosol. UDPglucose 4-Epimerase (EC 5.1.3.2), encoded by g.2448.peg.287 or g.2448.peg.1467 or g.2448.peg.1247 or g.2448.peg.1386.

Subsystem: Galactose metabolism